EMBL GEMs Dechlorosoma suillum PS: Transport, Outer Membrane
Organism: Dechlorosoma suillum PS
25 reactions and 12 genes.
The model file names no subsystems; reactions are grouped by the subsystem or pathway that their identifiers have in BiGG, VMH, KEGG or MetaCyc, so a group may be only a fragment of its pathway.

1. 3-methylbutanoic acid transport via diffusion (extracellular to periplasm) (3MBtex)
   3-Methylbutanoic acid [extracellular space] <-> 3-Methylbutanoic acid [periplasm]
   Genes: WP_014236812.1

2. 4-Hydroxybenzoate transport (extracellular) (4HBZtex)
   4-Hydroxybenzoate [extracellular space] <-> 4-Hydroxybenzoate [periplasm]
   Genes: WP_014236812.1

3. Arsenate transporter (extracellular to periplasm) (ASO4tex)
   Arsenate [extracellular space] <-> Arsenate [periplasm]
   Genes: WP_014236812.1

4. Benzoate transport via diffusion (extracellular to periplasm) (BZtex)
   Benzoate [extracellular space] <-> Benzoate [periplasm]
   Genes: WP_014236812.1

5. Cromate transport via diffusion (extracellular to periplasm) (CRO4tex)
   Chromate [extracellular space] <-> Chromate [periplasm]
   Genes: WP_014236812.1

6. Fatty acid (dodecanoate) transport via facilitated irreversible diffusion (extracellular to periplasm) (DDCAtexi)
   Dodecanoate (n-C12:0) [extracellular space] -> Dodecanoate (n-C12:0) [periplasm]
   Genes: WP_014235441.1

7. Fe-enterobactin transport via ton system (extracellular) (FEENTERtonex)
   Fe-enterobactin [extracellular space] + H+ [periplasm] -> H+ [cytosol] + Fe-enterobactin [periplasm]

8. Guanine transport via diffusion (extracellular to periplasm) (GUAtex)
   Guanine [extracellular space] <-> Guanine [periplasm]
   Genes: WP_014236812.1

9. Hexadecanoate transport via facilitated irreversible diffusion (extracellular to periplasm) (HDCAtexi)
   Hexadecanoate (n-C16:0) [extracellular space] -> Hexadecanoate (n-C16:0) [periplasm]
   Genes: WP_014235441.1

10. Hexadecenoate transport via facilitated irreversible diffusion (extracellular to periplasm) (HDCEAtexi)
   Hexadecenoate (n-C16:1) [extracellular space] -> Hexadecenoate (n-C16:1) [periplasm]
   Genes: WP_014235441.1

11. 4-hydroxyphenylacetate transport via diffusion (extracellular to periplasm) (HPAtex)
   4-Hydroxyphenylacetate [extracellular space] <-> 4-Hydroxyphenylacetate [periplasm]
   Genes: WP_014235909.1

12. KDO(2)-lipid IV A transport via vector (periplasm to extracellular) (K2L4Atex)
   KDO(2)-lipid IV(A) [periplasm] -> KDO(2)-lipid IV(A) [extracellular space]

13. Nitrogen exchange, diffusion (extra-organism to periplasm) (N2tex)
   Nitrogen [extracellular space] <-> Nitrogen [periplasm]
   Genes: WP_014236812.1

14. Octadecanoate transport via facilitated irreversible diffusion (extracellular to periplasm) (OCDCAtexi)
   Octadecanoate (n-C18:0) [extracellular space] -> Octadecanoate (n-C18:0) [periplasm]
   Genes: WP_014235441.1

15. Octadecenoate (n-C18:1) transport via facilitated irreversible diffusion (extracellular to periplasm) (OCDCEAtexi)
   Octadecenoate (n-C18:1) [extracellular space] -> Octadecenoate (n-C18:1) [periplasm]
   Genes: WP_014235441.1

16. Oxalate:Formate antiporter (extracellular to periplasm) (OXFOtex)
   Oxalate [extracellular space] <-> Oxalate [periplasm]
   Genes: WP_014236812.1

17. Protoheme transport irreversible out via diffusion (periplasm to extracellular) (PHEMEtiex)
   Protoheme [periplasm] -> Protoheme [extracellular space]

18. Salmochelin S4 Fe III transport via ton system extracellular (SALCHS4FEtonex)
   H+ [periplasm] + Salmochelin-S4-Fe-III [extracellular space] -> H+ [cytosol] + Salmochelin-S4-Fe-III [periplasm]
   Genes: (WP_014235597.1 and WP_014237194.1 and WP_014238325.1 and WP_014238327.1) or (WP_014235597.1 and WP_014238325.1 and WP_014238327.1 and WP_083833984.1) or (WP_014235597.1 and WP_014238325.1 and WP_083833945.1 and WP_083833984.1)

19. Toluene  outer membrane porin transport (TOLtex)
   Toluene [extracellular space] <-> Toluene [periplasm]
   Genes: WP_014236812.1

20. Tetradecanoate transport via facilitated irreversible diffusion (extracellular to periplasm) (TTDCAtexi)
   Tetradecanoate (n-C14:0) [extracellular space] -> Tetradecanoate (n-C14:0) [periplasm]
   Genes: WP_014235441.1

21. Tetradecenoate transport via facilitated irreversible diffusion (extracellular to periplasm) (TTDCEAtexi)
   Tetradecenoate (n-C14:1) [extracellular space] -> Tetradecenoate (n-C14:1) [periplasm]
   Genes: WP_014235441.1

22. Novobiocin transport via diffusion (extracellular to periplasm) (NOVBCNtex)
   Novobiocin [extracellular space] <-> Novobiocin [periplasm]
   Genes: none (spontaneous)

23. Novobiocin transport via TolC system (NOVBCNtpp)
   H+ [periplasm] + Novobiocin [periplasm] -> H+ [cytosol] + Novobiocin [extracellular space]
   Genes: WP_014235520.1 and WP_014238193.1 and WP_050804373.1

24. Rifampin transport via diffusion (extracellular to periplasm) (RFAMPtex)
   Rifampin [extracellular space] <-> Rifampin [periplasm]
   Genes: none (spontaneous)

25. Rifampin transport via TolC system (RFAMPtpp)
   H+ [periplasm] + Rifampin [periplasm] -> H+ [cytosol] + Rifampin [extracellular space]
   Genes: WP_014235520.1 and WP_014238193.1 and WP_050804373.1

Genes: WP_014236812.1, WP_014235441.1, WP_014235909.1, WP_014235520.1, WP_014238193.1, WP_050804373.1, WP_014235597.1, WP_014237194.1, WP_014238325.1, WP_014238327.1, WP_083833984.1, WP_083833945.1